One subsystem of IJN1463EXP_duplicated (brsynth/damn_library), a genome-scale metabolic model of Pseudomonas putida KT2440: 21 reactions and 17 genes.
The model file names no subsystems; reactions are grouped by the subsystem or pathway that their identifiers have in BiGG, VMH, KEGG or MetaCyc, so a group may be only a fragment of its pathway.

1. Ampicilin  transport out via proton antiport TtgABC system  cytoplasmexternal
   Ampicillin [cytosol] + H+ [periplasm] => Ampicillin [extracellular space] + H+ [cytosol]
   Genes: (ttgA [PP_1386] and ttgB [PP_1385] and ttgC [PP_1384]) or (mlaF [PP_0958] and mlaE [PP_0959] and mlaD [PP_0960])

2. Ampicilin  transport out via proton antiport TtgABC system  periplasmexternal
   Ampicillin [periplasm] + H+ [periplasm] => Ampicillin [extracellular space] + H+ [cytosol]
   Genes: (ttgA [PP_1386] and ttgB [PP_1385] and ttgC [PP_1384]) or (mlaF [PP_0958] and mlaE [PP_0959] and mlaD [PP_0960])

3. Formaldehyde extrusion pump
   Formaldehyde [cytosol] + H+ [periplasm] => Formaldehyde [extracellular space] + H+ [cytosol]
   Genes: PP_3425 and mexF [PP_3426] and oprN [PP_3427]

4. Formaldehyde extrusion  pp
   Formaldehyde [cytosol] + H+ [periplasm] => Formaldehyde [periplasm] + H+ [cytosol]
   Genes: PP_3658 or PP_2647

5. Indole 3 acetic acid export  periplasm
   H+ [periplasm] + Indole 3 acetate [cytosol] => H+ [cytosol] + Indole 3 acetate [periplasm]
   Genes: PP_3561 or PP_0926

6. Indole transport out via proton antiport  cytosolexternal
   H+ [periplasm] + Indole [cytosol] => H+ [cytosol] + Indole [extracellular space]
   Genes: (ttgA [PP_1386] and ttgB [PP_1385] and ttgC [PP_1384]) or (mlaF [PP_0958] and mlaE [PP_0959] and mlaD [PP_0960])

7. Indole transport out via proton antiport  periplasmexternal
   H+ [periplasm] + Indole [periplasm] => H+ [cytosol] + Indole [extracellular space]
   Genes: (ttgA [PP_1386] and ttgB [PP_1385] and ttgC [PP_1384]) or (mlaF [PP_0958] and mlaE [PP_0959] and mlaD [PP_0960])

8. M xylene  transport out via proton antiport  cytosolexternal
   H+ [periplasm] + M-Xylene [cytosol] => H+ [cytosol] + M-Xylene [extracellular space]
   Genes: (ttgA [PP_1386] and ttgB [PP_1385] and ttgC [PP_1384]) or (mlaF [PP_0958] and mlaE [PP_0959] and mlaD [PP_0960])

9. M xylene transport out via proton antiport  periplasmexternal
   H+ [periplasm] + M-Xylene [periplasm] => H+ [cytosol] + M-Xylene [extracellular space]
   Genes: (ttgA [PP_1386] and ttgB [PP_1385] and ttgC [PP_1384]) or (mlaF [PP_0958] and mlaE [PP_0959] and mlaD [PP_0960])

10. O xylene transport out via proton antiport  cytosolexternal
   H+ [periplasm] + O methyltoluene [cytosol] => H+ [cytosol] + O methyltoluene [extracellular space]
   Genes: (ttgA [PP_1386] and ttgB [PP_1385] and ttgC [PP_1384]) or (mlaF [PP_0958] and mlaE [PP_0959] and mlaD [PP_0960])

11. O xylene transport out via proton antiport  periplasmexternal
   H+ [periplasm] + O methyltoluene [periplasm] => H+ [cytosol] + O methyltoluene [extracellular space]
   Genes: (ttgA [PP_1386] and ttgB [PP_1385] and ttgC [PP_1384]) or (mlaF [PP_0958] and mlaE [PP_0959] and mlaD [PP_0960])

12. Phenylethanol extrusiont via ABC system
   ATP [cytosol] + H2O [cytosol] + Phenylethyl alcohol [cytosol] => ADP [cytosol] + H+ [cytosol] + Phenylethyl alcohol [extracellular space] + Phosphate [cytosol]
   Genes: PP_2669 and PP_2668 and PP_2667

13. P xylene  transport out via proton antiport  cytosolexternal
   H+ [periplasm] + P-methyltoluene [cytosol] => H+ [cytosol] + P-methyltoluene [extracellular space]
   Genes: (ttgA [PP_1386] and ttgB [PP_1385] and ttgC [PP_1384]) or (mlaF [PP_0958] and mlaE [PP_0959] and mlaD [PP_0960])

14. P xylene transport out via proton antiport  periplasmexternal
   H+ [periplasm] + P-methyltoluene [periplasm] => H+ [cytosol] + P-methyltoluene [extracellular space]
   Genes: (ttgA [PP_1386] and ttgB [PP_1385] and ttgC [PP_1384]) or (mlaF [PP_0958] and mlaE [PP_0959] and mlaD [PP_0960])

15. Toluene  transport out via proton antiport  cytosolexternal
   H+ [periplasm] + Toluene [cytosol] => H+ [cytosol] + Toluene [extracellular space]
   Genes: (ttgA [PP_1386] and ttgB [PP_1385] and ttgC [PP_1384]) or (mlaF [PP_0958] and mlaE [PP_0959] and mlaD [PP_0960])

16. Toluene  transport out via proton antiport  cytosolperiplasm
   H+ [periplasm] + Toluene [cytosol] => H+ [cytosol] + Toluene [periplasm]
   Genes: PP_3588

17. Toluene transport out via proton antiport  periplasmexternal
   H+ [periplasm] + Toluene [periplasm] => H+ [cytosol] + Toluene [extracellular space]
   Genes: (ttgA [PP_1386] and ttgB [PP_1385] and ttgC [PP_1384]) or (mlaF [PP_0958] and mlaE [PP_0959] and mlaD [PP_0960])

18. Tetracycline transport via TtgABC  system
   H+ [periplasm] + Tetracycline [cytosol] => H+ [cytosol] + Tetracycline [extracellular space]
   Genes: (ttgA [PP_1386] and ttgB [PP_1385] and ttgC [PP_1384]) or (mlaF [PP_0958] and mlaE [PP_0959] and mlaD [PP_0960])

19. Tetracycline Efflux  MSF
   H+ [periplasm] + Tetracycline [cytosol] => H+ [cytosol] + Tetracycline [periplasm]
   Genes: PP_3588

20. Chloramphenicol extrusion
   Chloramphenicol [cytosol] + H+ [periplasm] => Chloramphenicol [extracellular space] + H+ [cytosol]
   Genes: (ttgA [PP_1386] and ttgB [PP_1385] and ttgC [PP_1384]) or (mlaF [PP_0958] and mlaE [PP_0959] and mlaD [PP_0960])

21. Chloramphenicol extrusion via ABC system
   ATP [cytosol] + Chloramphenicol [cytosol] + H2O [cytosol] => ADP [cytosol] + Chloramphenicol [extracellular space] + H+ [cytosol] + Phosphate [cytosol]
   Genes: PP_2669 and PP_2668 and PP_2667

Subsystem: Transport, solvent extrusion